One subsystem of Nostoc-punctiforme (paromita98/RECONSTRUCTION-OF-GENOME-SCALE-METABOLIC-MODEL), a genome-scale metabolic model of Nostoc punctiforme: 16 reactions and 1 gene.

1. Propanoate:CoA ligase (AMP-forming), EC 6.2.1.17
   ATP + CoA + Propionate => PPi + H+ + AMP + Propionyl-CoA  (cytosol)
   Genes: NC_010628_1_7747353_7745485

2. Butanoyl-CoA:oxygen 2-oxidoreductase, EC 1.3.8.1
   Crotonyl-CoA + FADH2 => H+ + FAD + Butyryl-CoA  (cytosol)

3. ATP:propanoate adenylyltransferase, EC 6.2.1.17
   ATP + Propionate => PPi + Propionyladenylate  (cytosol)
   Genes: NC_010628_1_7747353_7745485

4. Propionyladenylate:CoA propionyltransferase, EC 6.2.1.17
   CoA + Propionyladenylate => H+ + AMP + Propionyl-CoA  (cytosol)
   Genes: NC_010628_1_7747353_7745485

5. 2-Methylpropanoyl-CoA:oxygen 2,3-oxidoreductase, EC 1.3.8.1
   O2 + 2 Isobutyryl-CoA => 2 H2O + 2 Methacrylyl-CoA  (cytosol)

6. 3-Hydroxypropionyl-CoA hydro-lyase, EC 4.2.1.116
   3-Hydroxypropanoyl-CoA <=> H2O + Acrylyl-CoA  (cytosol)

7. rxn02260, EC 3.1.2.4
   H2O + 3-Hydroxypropanoyl-CoA => 2 H+ + CoA + Hydracrylic acid  (cytosol)

8. 3-hydroxypropanoate:NAD+ oxidoreductase, EC 1.1.1.59
   NAD + Hydracrylic acid <=> H+ + NADH + 3-Oxopropanoate  (cytosol)

9. L-Alanine:3-oxopropanoate aminotransferase, EC 2.6.1.18
   L-Alanine + 3-Oxopropanoate <=> Pyruvate + beta-Alanine  (cytosol)

10. L-Alanine:3-oxopropanoate aminotransferase, EC 2.6.1.18
   L-Alanine + 3-Oxo-2-methylpropanoate <=> Pyruvate + L-3-Amino-isobutyrate  (cytosol)

11. rxn02261, EC 3.1.2.4
   H2O + 3-Hydroxypropanoyl-CoA => 2 H+ + CoA + Hydracrylic acid  (cytosol)

12. (S)-2-methylbutanoyl-CoA:oxygen 2,3-oxidoreductase, EC 1.3.8.1
   O2 + 2 2-Methylbutyryl-CoA => 2 H2O + 2 Tiglyl-CoA  (cytosol)

13. 3-Hydroxy-2-methylpropanoyl-CoA hydrolase, EC 3.1.2.4
   H2O + 3-Hydroxyisobutyryl-CoA => 2 H+ + CoA + 3-Hydroxyisobutyrate  (cytosol)

14. Hexanoyl-CoA:(acceptor) 2,3-oxidoreductase, EC 1.3.8.1
   H+ + FAD + Hexanoyl-CoA <=> FADH2 + (2E)-Hexenoyl-CoA  (cytosol)

15. (S)-3-Hydroxyisobutyryl-CoA hydrolase, EC 3.1.2.4
   H2O + (S)-3-Hydroxyisobutyryl-CoA => H+ + CoA + 3-Hydroxyisobutyrate  (cytosol)

16. 3-Hydroxy-2-methylpropanoyl-CoA hydrolase, EC 3.1.2.4
   H2O + 3-Hydroxyisobutyryl-CoA => 2 H+ + CoA + (2R)-3-hydroxy-2-methylpropanoate  (cytosol)

Subsystem: beta-alanine biosynthesis II